A KEGG organism pathway
Organism: Helicobacter pylori SouthAfrica7 (Prokaryotes > Bacteria > Campylobacterota > Helicobacter)
The steps and any description are KEGG's general ones. This genome's genes are matched to them by orthology.

Reactions:
* Malonyl-CoA + Acyl-carrier protein => Malonyl-[acyl-carrier protein]. Malonyl-CoA + Acyl-carrier protein <=> CoA + Malonyl-[acyl-carrier protein] (R01626, EC 2.3.1.39). Catalysed by [acyl-carrier-protein] S-malonyltransferase: HPSA_00465.
* Apo-[acyl-carrier protein] => Acyl-carrier protein. CoA + Apo-[acyl-carrier protein] <=> Adenosine 3',5'-bisphosphate + Acyl-carrier protein (R01625, EC 2.7.8.7). Catalysed by holo-[acyl-carrier protein] synthase: acpS (HPSA_03895).

Compounds on the reference map, across all species:
Acetyl-CoA; D-Glucose; Malonyl-CoA; Acyl-carrier protein; alpha,alpha-Trehalose; Malonyl-[acyl-carrier protein]; Long-chain acyl-CoA; Apo-[acyl-carrier protein]; Long-chain acyl-[acyl-carrier protein]; Very-long-chain acyl-CoA; Glucose monomycolate; Very-long-chain alpha-carboxyacyl-CoA; Long-chain 3-oxoacyl-[acyl-carrier protein]; Long-chain (3R)-3-hydroxyacyl-[acyl-carrier protein]; Long-chain trans-2-enoyl-[acyl-carrier protein]; Very-long-chain acyl-[acyl-carrier protein]; Very-long-chain 3-oxoacyl-[acyl-carrier protein]; Very-long-chain (3R)-3-hydroxyacyl-[acyl-carrier protein]; Very-long-chain trans-2-enoyl-[acyl-carrier protein]; Ultra-long-chain mono-unsaturated acyl-[acyl-carrier protein]; Ultra-long-chain mono-unsaturated 3-oxo-fatty acyl-[acyl-carrier protein]; Ultra-long-chain mono-unsaturated (3R)-3-hydroxyacyl-[acyl-carrier protein]; Ultra-long-chain mono-unsaturated trans-2-enoyl-[acyl-carrier protein]; Ultra-long-chain di-unsaturated acyl-[acyl-carrier protein]; Ultra-long-chain di-unsaturated 3-oxo-fatty acyl-[acyl-carrier protein]; Ultra-long-chain di-unsaturated (3R)-3-hydroxyacyl-[acyl-carrier protein]; Ultra-long-chain di-unsaturated trans-2-enoyl-[acyl-carrier protein]; Meromycolic acid; Meromycoloyl-[acp Pks13]; Trehalose mycolic-beta-ketoester; Trehalose monomycolate; Trehalose dimycolate; Mycolic acid; mAGP

The pathway described above: Mycolic acid biosynthesis - Helicobacter pylori SouthAfrica7
KEGG pathway hes00074
Class: Metabolism > Lipid metabolism

Mycolic acids are alpha-alkyl, beta-hydroxy long-chain fatty acids, which are essential components of the cell walls of mycobacteria and related bacteria such as Nocardia and Rhodococcus. The structures of mycolic acids are composed of a meromycolic chain and an alpha-branch. Functional groups and carbon chain lengths vary depending on the genus, species and strain levels of bacteria. Corynebacteria also synthesize mycolic acids, called corynomycolic acids, which are shorter and less modified than mycobacterial mycolic acids. In mycobacteria, the biosynthetic pathway starts with de novo synthesis and elongation of fatty acids by FAS I and FAS II, respectively. FAS II products undergo further elongation, desaturation and modification to produce meromycolic acids, while carboxylation of very-long-chain acyl-CoA further elongated by FAS I yields carboxyacyl-CoA (alpha-branch). Mycolic beta-ketoester formed by condensation of the activated meromycolic chain and the carboxylated acyl chain, upon reduction, leads to the mature mycolate, TMM (trehalose monomycolate). Mycolyltransferase (Ag85) then catalyzes the transfer of a mycolate from TMM to the cell wall arabinogalactan and to other TMMs to form mAGP and TDM (trehalose dimycolate), respectively.

Related pathways:
* Fatty acid biosynthesis; Starch and sucrose metabolism
